MegaModel for ASV00125 from 3 GCFs (ModelSEED/ProjectNotebooks): genome-scale metabolic model of an organism or community that the file does not name
File ASV00125;seqs=240088;samples=1074.xml in the GitHub repository ModelSEED/ProjectNotebooks.

The model has 988 reactions, 935 metabolites and 652 genes. Metabolites by compartment: cytosol 825, extracellular space 110.
The model file names no subsystems; reactions are grouped by the subsystem or pathway that their identifiers have in BiGG, VMH, KEGG or MetaCyc, so a group may be only a fragment of its pathway.

Subsystems (reactions, genes):
- Glycerophospholipid metabolism: 143, 17
- Exchange/demand reaction: 121, 119
- Fatty acid synthesis: 65, 6
- Transport: 62, 78
- Transport, extracellular: 58, 41
- Alternate Carbon Metabolism: 55, 76
- Cofactor and Prosthetic Group Biosynthesis: 54, 33
- Nucleotide Salvage Pathway: 46, 34
- Cell Envelope Biosynthesis: 27, 22
- Cell wall biosynthesis: 26, 7
- Glycolysis / Gluconeogenesis: 20, 25
- Purine and Pyrimidine Biosynthesis: 19, 27
- Valine, leucine, and isoleucine metabolism: 17, 14
- Peptide metabolism: 15, 2
- Pentose phosphate pathway: 12, 21
- Pyrimidine synthesis: 12, 2
- Arginine and proline metabolism: 11, 13
- Histidine metabolism: 11, 14
- Tyrosine, Tryptophan, and Phenylalanine Metabolism: 11, 14
- Pyruvate metabolism: 10, 20
- Reactions with no subsystem: 10, 14
- Citric Acid Cycle: 9, 7
- Starch and sucrose metabolism: 8, 9
- Folate Metabolism: 8, 6
- Oxidative Phosphorylation: 7, 7
- Nucleotide interconversion: 6, 8
- Aminosugar metabolism: 6, 9
- Methionine and cysteine metabolism: 6, 8
- Methionine Metabolism: 6, 6
- Threonine and Lysine Metabolism: 6, 6
- Alanine and Aspartate Metabolism: 5, 9
- Vitamins and Cofactor Biosynthesis: 4, 3
- Cysteine Metabolism: 4, 5
- Porphyrin and chlorophyll metabolism: 4, 4
- Terpenoid backbone biosynthesis: 4, 2
- Galactose metabolism: 4, 8
- Glutamate metabolism: 4, 8
- Peptidoglycan Metabolism: 4, 3
- Pentose and glucuronate interconversions: 3, 2
- Nucleotide Metabolism: 3, 3
- Glycine, serine, alanine, and threonine metabolism: 3, 6
- Glyoxylate and dicarboxylate metabolism: 3, 4
- Fructose and mannose metabolism: 3, 8
- Methylglyoxal Metabolism: 3, 3
- NAD Metabolism: 3, 3
- Purine catabolism: 2, 3
- beta-Alanine metabolism: 2, 1
- Amino Acid Metabolism: 2, 2
- Vitamin B12 metabolism: 2, 2
- Aminosugars metabolism: 2, 9
- Nitrogen metabolism: 2, 3
- Butanoate metabolism: 2, 1
- Pyrimidine metabolism: 2, 4
- COA SYNTHESIS: 2, 3
- Teichoic acid biosynthesis: 2, 1
- Glycine and Serine Metabolism: 2, 2
- Lipopolysaccharide biosynthesis: 2, 4
- Central Metabolism: 2, 3
- Lysine metabolism: 2, 1
- Anaplerotic Reactions: 2, 2
- Inositol phosphate metabolism: 2, 1
- Valine, leucine and isoleucine degradation: 2, 0
- Purine synthesis: 2, 2
- Energy Production and Conversion: 1, 2
- Lipids: 1, 1
- Alternate Carbon: 1, 1
- Ubiquinone and other terpenoid-quinone biosynthesis: 1, 0
- Respiration: 1, 5
- Biotin metabolism: 1, 2
- Alternate Carbon and Nitrogen source, Amines and Polyamines Metabolism: 1, 2
- Coenzymes and prosthetic groups: 1, 0
- Cholesterol metabolism: 1, 1
- N-Glycan biosynthesis: 1, 1
- Glutathione metabolism: 1, 0
- Peptidoglycan biosynthesis: 1, 1
- Alternate Carbon and Nitrogen source, Dipeptide Metabolism: 1, 2
- Amino acids and related molecules: 1, 1
- Aromatic Compounds Degradation, B Ketoadipate pathway: 1, 1
- Nucleotides and nucleic acids: 1, 1
- Nicotinate and nicotinamide metabolism: 1, 1
- ATP-driven transport: 1, 1
- Cofactor biosynthesis: Vitamin B12: 1, 1
- Vitamin B6 metabolism: 1, 1
- CoA Biosynthesis: 1, 0
- Pyrimidine catabolism: 1, 1
- PEP-dependent transporter: 1, 2
- Plant polysaccharide degradation: 1, 5
- Cofactor and Prosthetic Group Metabolism: 1, 2
- Thiamine metabolism: 1, 1
- Sulfur metabolism: 1, 2
- Propanoate metabolism: 1, 1
- Fatty Acid Degradation: 1, 1
- Fatty acid activation: 1, 1
- Cell wall: 1, 1